One subsystem of EMBL GEMs Bradyrhizobium elkanii USDA 76, a genome-scale metabolic model of Bradyrhizobium elkanii USDA 76: 31 reactions and 19 genes.
The model file names no subsystems; reactions are grouped by the subsystem or pathway that their identifiers have in BiGG, VMH, KEGG or MetaCyc, so a group may be only a fragment of its pathway.

1. 3-deoxy -D-manno-octulosonic -acid 8-phosphate synthase, EC 2.5.1.55
   D-Arabinose 5-phosphate + H2O + Phosphoenolpyruvate → 3-Deoxy-D-manno-octulosonate 8-phosphate + Phosphate  (cytosol)
   Genes: kdsA

2. 3-deoxy-manno-octulosonate-8-phosphatase, EC 3.1.3.45
   H2O + 3-Deoxy-D-manno-octulosonate 8-phosphate → 3-Deoxy-D-manno-2-octulosonate + Phosphate  (cytosol)

3. 3-deoxy-manno-octulosonate cytidylyltransferase, EC 2.7.7.38
   CTP + 3-Deoxy-D-manno-2-octulosonate → CMP-3-deoxy-D-manno-octulosonate + Diphosphate  (cytosol)
   Genes: JEY66_RS39160

4. 3-deoxy-D-manno-octulosonic acid transferase, EC 2.4.99.12
   CMP-3-deoxy-D-manno-octulosonate + 2,3,2'3'-Tetrakis(beta-hydroxymyristoyl)-D-glucosaminyl-1,6-beta-D-glucosamine 1,4'-bisphosphate → CMP + H+ + KDO-lipid IV(A)  (cytosol)
   Genes: JEY66_RS37010

5. 3-deoxy-D-manno-octulosonic acid transferase, EC 2.4.99.13
   CMP-3-deoxy-D-manno-octulosonate + KDO-lipid IV(A) → CMP + H+ + KDO(2)-lipid IV(A)  (cytosol)
   Genes: JEY66_RS37010

6. Endotoxin Synthesis (lauroyl transferase), EC 2.3.1.241
   Dodecanoyl-ACP (n-C12:0ACP) + KDO(2)-lipid IV(A) → Acyl carrier protein + KDO(2)-lipid IV(A) with laurate  (cytosol)
   Genes: JEY66_RS27270

7. UDP-N-acetylglucosamine acyltransferase, EC 2.3.1.129
   (R)-3-Hydroxytetradecanoyl-[acyl-carrier protein] + UDP-N-acetyl-D-glucosamine ⇌ Acyl carrier protein + UDP-3-O-(3-hydroxytetradecanoyl)-N-acetylglucosamine  (cytosol)
   Genes: lpxA or (JEY66_RS26095 and lpxA)

8. UDP-3-O-acetylglucosamine deacetylase, EC 3.5.1.108
   H2O + UDP-3-O-(3-hydroxytetradecanoyl)-N-acetylglucosamine → Acetate + UDP-3-O-(3-hydroxytetradecanoyl)-D-glucosamine  (cytosol)
   Genes: lpxC

9. UDP-3-O-(3-hydroxymyristoyl)glucosamine acyltransferase, EC 2.3.1.191
   (R)-3-Hydroxytetradecanoyl-[acyl-carrier protein] + UDP-3-O-(3-hydroxytetradecanoyl)-D-glucosamine → Acyl carrier protein + H+ + UDP-2,3-bis(3-hydroxytetradecanoyl)glucosamine  (cytosol)
   Genes: lpxD

10. Lipid A disaccaride synthase, EC 2.4.1.182
   2,3-Bis(3-hydroxytetradecanoyl)-beta-D-glucosaminyl 1-phosphate + UDP-2,3-bis(3-hydroxytetradecanoyl)glucosamine → H+ + Lipid A Disaccharide + UDP  (cytosol)
   Genes: WP_085964821.1

11. Tetraacyldisaccharide 4'kinase, EC 2.7.1.130
   ATP + Lipid A Disaccharide → ADP + H+ + 2,3,2'3'-Tetrakis(beta-hydroxymyristoyl)-D-glucosaminyl-1,6-beta-D-glucosamine 1,4'-bisphosphate  (cytosol)
   Genes: lpxK

12. UDP-sugar hydrolase, EC 3.6.1.54
   H2O + UDP-2,3-bis(3-hydroxytetradecanoyl)glucosamine → 2 H+ + 2,3-Bis(3-hydroxytetradecanoyl)-beta-D-glucosaminyl 1-phosphate + UMP  (cytosol)
   Genes: JEY66_RS16845

13. Endotoxin Synthesis (myristoyl transferase), EC 2.3.1.243
   KDO(2)-lipid IV(A) with laurate + Myristoyl-ACP (n-C14:0ACP) → Acyl carrier protein + KDO(2)-lipid (A)  (cytosol)

14. Heptosyltransferase I (LPS core synthesis), EC 2.4
   ADP-L-glycero-D-manno-heptose + KDO(2)-lipid (A) → ADP + H+ + Heptosyl-kdo2-lipidA  (cytosol)

15. Heptosyltransferase II (LPS core synthesis), EC 2
   ADP-L-glycero-D-manno-heptose + Heptosyl-kdo2-lipidA → ADP + H+ + Heptosyl-heptosyl-kdo2-lipidA  (cytosol)
   Genes: waaF

16. Glucosyltransferase (LPS core synthesis) (glucosyl-(1->4Hep1)-heptosyl-(1->3)-heptosyl-(1->5)-kdo2-lipidA)
   Heptosyl-heptosyl-kdo2-lipidA + UDPglucose → H+ + UDP + Glucosyl-heptosyl-heptosyl-kdo2-lipidA  (cytosol)

17. Heptosyltransferase (LPS core synthesis) (heptosyl-(1->3Hep2)-glucosyl-(1->4Hep1)-heptosyl-(1->3)-heptosyl-(1->5)-kdo2-lipidA)
   ADP-L-glycero-D-manno-heptose + Glucosyl-heptosyl-heptosyl-kdo2-lipidA → ADP + H+ + Heptosyl-glucosyl-heptosyl-heptosyl-kdo2-lipidA  (cytosol)

18. Geobacter metallireucens modelified lipid A transport via ABC system (periplasm)
   ATP [cytosol] + H2O [cytosol] + Heptosyl-glucosyl-heptosyl-heptosyl-kdo2-lipidA [cytosol] → ADP [cytosol] + H+ [cytosol] + Phosphate [cytosol] + Heptosyl-glucosyl-heptosyl-heptosyl-kdo2-lipidA [periplasm]
   Genes: JEY66_RS16710

19. 4-amino-4-deoxy-L-arabinotransferase (LPS lipid A modification, periplasmic face of membrane))
   Undecaprenyl phosphate-4-amino-4-deoxy-L-arabinose + Heptosyl-glucosyl-heptosyl-heptosyl-kdo2-lipidA → Undecaprenyl phosphate + 4-Amino-4-deoxy-L-arabinose modified core oligosaccharide lipid A (G. metallireducens, variant 1)  (periplasm)
   Genes: WP_016844505.1

20. G. metallireducens core lipid A transport via ABC system (periplasm to extracellular)
   ATP [cytosol] + H2O [cytosol] + 4-Amino-4-deoxy-L-arabinose modified core oligosaccharide lipid A (G. metallireducens, variant 1) [periplasm] → ADP [cytosol] + H+ [cytosol] + Phosphate [cytosol] + 4-Amino-4-deoxy-L-arabinose modified core oligosaccharide lipid A (G. metallireducens, variant 1) [extracellular space]

21. Undecaprenyl phosphate transport (cytoplasm to periplasm)
   Undecaprenyl phosphate [periplasm] → Undecaprenyl phosphate [cytosol]

22. Lipid A transport via ABC system (periplasm)
   ATP [cytosol] + H2O [cytosol] + KDO(2)-lipid (A) [cytosol] → ADP [cytosol] + H+ [cytosol] + Phosphate [cytosol] + KDO(2)-lipid (A) [periplasm]
   Genes: JEY66_RS16710 or JEY66_RS27445

23. Lipid A transport via vector (periplasm to extracellular)
   KDO(2)-lipid (A) [periplasm] → KDO(2)-lipid (A) [extracellular space]

24. Sedoheptulose 7-phosphate isomerase, EC 5.3.1.28
   Sedoheptulose 7-phosphate → D-Glycero-D-manno-heptose 7-phosphate  (cytosol)

25. D-glycero-D-manno-heptose 7-phosphate kinase
   ATP + D-Glycero-D-manno-heptose 7-phosphate → ADP + D-Glycero-D-manno-heptose 1,7-bisphosphate + H+  (cytosol)
   Genes: rfaE1

26. D-glycero-D-manno-heptose 1,7-bisphosphate phosphatase
   D-Glycero-D-manno-heptose 1,7-bisphosphate + H2O → D-Glycero-D-manno-heptose 1-phosphate + Phosphate  (cytosol)
   Genes: JEY66_RS16500

27. D-glycero-D-manno-hepose 1-phosphate adenyltransferase, EC 2.7.7.70
   ATP + D-Glycero-D-manno-heptose 1-phosphate + H+ → ADP-D-glycero-D-manno-heptose + Diphosphate  (cytosol)
   Genes: rfaE1

28. ADP-D-glycero-D-manno-heptose epimerase, EC 5.1.3.20
   ADP-D-glycero-D-manno-heptose → ADP-L-glycero-D-manno-heptose  (cytosol)
   Genes: rfaD

29. UDP-glucuronate C-4'' decarboxylase, EC 1.1.1.305
   NAD+ + UDP-D-glucuronate → CO2 + NADH + UDP-4-keto-pyranose  (cytosol)

30. UDP-4''-ketopentose:UDP-4-amino-4-deoxy-L-arabinose aminotransferase, EC 2.6.1.87
   L-Glutamate + UDP-4-keto-pyranose ⇌ 2-Oxoglutarate + Uridine 5''-diphospho-{beta}-4-deoxy-4-amino-L-arabinose  (cytosol)
   Genes: JEY66_RS35805

31. Transport (cytoplasm to periplasm)
   Undecaprenyl phosphate-4-amino-4-deoxy-L-arabinose [cytosol] → Undecaprenyl phosphate-4-amino-4-deoxy-L-arabinose [periplasm]

Genes: rfaD, JEY66_RS27270, JEY66_RS16710, rfaE1, JEY66_RS16500, waaF, JEY66_RS39160, kdsA, WP_016844505.1, JEY66_RS27445, WP_085964821.1, JEY66_RS37010, lpxK, lpxD, lpxA, JEY66_RS26095, JEY66_RS35805, lpxC, JEY66_RS16845

Subsystem: Lipopolysaccharide Biosynthesis / Recycling